Path2Models BMID000000141773: Glycolysis / Gluconeogenesis
Organism: Leifsonia xyli subsp. xyli (strain CTCB07)
36 reactions and 29 genes.
The model assigns no subsystems; reactions are grouped by the KEGG pathway of their KEGG reaction, so a group may be only a fragment of its pathway. Arrows are two-way because the pipeline did not curate directions.

1. D-fructose-1,6-bisphosphate D-glyceraldehyde-3-phosphate-lyase (glycerone-phosphate-forming), EC 4.1.2.13
   D-fructofuranose 1,6-bisphosphate(4-) <-> D-glyceraldehyde 3-phosphate + glycerone phosphate  (intracellular)
   Genes: Lxx16680
   KEGG R01068, R01070

2. D-glyceraldehyde-3-phosphate:NAD+ oxidoreductase (phosphorylating), EC 1.2.1.12, 1.2.1.13, 1.2.1.59
   H(+) + NADH(2-) + 3-phosphonato-D-glyceroyl phosphate(4-) <-> D-glyceraldehyde 3-phosphate + NAD(+) + phosphate  (intracellular)
   Genes: Lxx11520
   KEGG R01061

3. D-glyceraldehyde-3-phosphate aldose-ketose-isomerase, EC 5.3.1.1
   glycerone phosphate <-> D-glyceraldehyde 3-phosphate  (intracellular)
   Genes: Lxx11540
   KEGG R01015

4. D-glyceraldehyde-3-phosphate:NADP+ oxidoreductase (phosphorylating), EC 1.2.1.13, 1.2.1.59
   H(+) + 3-phosphonato-D-glyceroyl phosphate(4-) + NADPH <-> NADP(+) + D-glyceraldehyde 3-phosphate + phosphate  (intracellular)
   Genes: Lxx11520
   KEGG R01063

5. Acetaldehyde:NADP+ oxidoreductase, EC 1.2.1.3, 1.2.1.4, 1.2.1.5
   H2O + NADP(+) + acetaldehyde <-> 2 H(+) + acetate + NADPH  (intracellular)
   Genes: Lxx22600
   KEGG R00711

6. Acetaldehyde:NAD+ oxidoreductase, EC 1.17.1.4, 1.2.1.18, 1.2.1.19, 1.2.1.21, 1.2.1.22, 1.2.1.24, 1.2.1.28, 1.2.1.3, 1.2.1.31, 1.2.1.32, 1.2.1.36, 1.2.1.39, 1.2.1.41, 1.2.1.46, 1.2.1.47, 1.2.1.48, 1.2.1.5, 1.2.1.69, 1.2.1.8, 1.5.1.12
   H2O + acetaldehyde + NAD(+) <-> 2 H(+) + NADH(2-) + acetate  (intracellular)
   Genes: Lxx22600
   KEGG R00710

7. ethanol:NAD+ oxidoreductase, EC 1.1.1.1, 1.1.1.6, 1.1.1.71, 1.1.1.78
   H(+) + NADH(2-) + acetaldehyde <-> ethanol + NAD(+)  (intracellular)
   Genes: Lxx22610
   KEGG R00754

8. Ethanol:NADP+ oxidoreductase, EC 1.1.1.1, 1.1.1.184, 1.1.1.191, 1.1.1.2, 1.1.1.21, 1.1.1.215, 1.1.1.263, 1.1.1.265, 1.1.1.283, 1.1.1.71, 1.1.1.72, 1.1.1.79, 1.1.1.91
   H(+) + NADPH + acetaldehyde <-> ethanol + NADP(+)  (intracellular)
   Genes: Lxx22610
   KEGG R00746

9. ethanol:cytochrome c oxidoreductase, EC 1.1.2.8
   2 H(+) + 2 ferrocytochrome c + acetaldehyde <-> 2 ferricytochrome c + ethanol  (intracellular)
   Genes: Lxx22610
   KEGG R05198

10. ethanol:cytochrome c oxidoreductase, EC 1.1.2.7
   2 H(+) + 2 a reduced cytochrome cL + acetaldehyde <-> ethanol + 2 Cytochrome cL  (intracellular)
   Genes: Lxx22610
   KEGG R09127

11. enzyme N6-(dihydrolipoyl)lysine:NAD+ oxidoreductase, EC 1.8.1.4
   H(+) + NADH(2-) + Enzyme N6-(lipoyl)lysine <-> dihydrolipoylprotein + NAD(+)  (intracellular)
   Genes: Lxx04710 or Lxx10150 or Lxx10140 or Lxx19140 or Lxx12700 or Lxx25050 or Lxx25060 or Lxx25070
   KEGG R07618

12. acetyl-CoA:enzyme N6-(dihydrolipoyl)lysine S-acetyltransferase, EC 2.3.1.12
   dihydrolipoylprotein + acetyl-CoA(4-) <-> CoA + [Dihydrolipoyllysine-residue acetyltransferase] S-acetyldihydrolipoyllysine  (intracellular)
   Genes: Lxx25050 or Lxx04710 or Lxx10150 or Lxx12700 or Lxx25060 or Lxx25070
   KEGG R02569

13. R03270, EC 1.2.4.1
   H(+) + [Dihydrolipoyllysine-residue acetyltransferase] S-acetyldihydrolipoyllysine + Thiamine diphosphate <-> 2-Hydroxyethyl-ThPP + Enzyme N6-(lipoyl)lysine  (intracellular)
   Genes: Lxx12700 or Lxx25060 or Lxx25070 or Lxx04710 or Lxx10150 or Lxx25050
   KEGG R03270

14. pyruvate:thiamin diphosphate acetaldehydetransferase (decarboxylating), EC 1.2.4.1, 2.2.1.6, 4.1.1.1
   H(+) + H(+) + pyruvate + Thiamine diphosphate <-> CO(2) + 2-Hydroxyethyl-ThPP  (intracellular)
   Genes: Lxx12700 or Lxx25060 or Lxx25070 or Lxx13180 or Lxx13200 or Lxx04710 or Lxx10150 or Lxx25050
   KEGG R00014

15. GTP:oxaloacetate carboxy-lyase (adding GTP;phosphoenolpyruvate-forming), EC 4.1.1.32
   H(+) + oxaloacetate + GTP <-> CO(2) + GDP(2-) + phosphoenolpyruvate  (intracellular)
   Genes: Lxx04240
   KEGG R00431

16. ITP:oxaloacetate carboxy-lyase (adding ITP; phosphoenolpyruvate-forming), EC 4.1.1.32, 4.1.1.49
   H(+) + CO(2) + phosphoenolpyruvate + IDP <-> ITP(3-) + oxaloacetate  (intracellular)
   Genes: Lxx04240
   KEGG R00726

17. ATP:oxaloacetate carboxy-lyase (transphosphorylating;phosphoenolpyruvate-forming), EC 4.1.1.49
   CO(2) + ADP + phosphoenolpyruvate <-> ATP + oxaloacetate  (intracellular)
   Genes: Lxx04240
   KEGG R00341

18. pyruvate:ferredoxin 2-oxidoreductase (CoA-acetylating), EC 1.2.7.-, 1.2.7.1
   H(+) + CO(2) + reduced ferredoxin + acetyl-CoA(4-) <-> CoA + oxidized ferredoxin + pyruvate  (intracellular)
   Genes: Lxx04710 or Lxx10150 or Lxx12700 or Lxx25050 or Lxx25060 or Lxx25070
   KEGG R01196

19. ATP:pyruvate 2-O-phosphotransferase, EC 2.7.1.40
   pyruvate + ATP <-> H(+) + ADP + phosphoenolpyruvate  (intracellular)
   Genes: Lxx11340 or Lxx08000
   KEGG R00200

20. 2-phospho-D-glycerate hydro-lyase (phosphoenolpyruvate-forming), EC 4.2.1.11
   H2O + phosphoenolpyruvate <-> 2-phospho-D-glycerate  (intracellular)
   Genes: Lxx17200
   KEGG R00658

21. 2-Phospho-D-glycerate 2,3-phosphomutase, EC 5.4.2.1, 5.4.2.4
   3-phospho-D-glycerate <-> 2-phospho-D-glycerate  (intracellular)
   Genes: Lxx11870 or Lxx16170 or Lxx18320
   KEGG R01518

22. ATP:D-fructose-6-phosphate 1-phosphotransferase, EC 2.7.1.11
   H(+) + D-fructofuranose 1,6-bisphosphate(4-) + ADP <-> ATP + beta-D-fructofuranose 6-phosphate(2-)  (intracellular)
   Genes: Lxx07530 or Lxx16670
   KEGG R00756, R04779

23. D-Fructose-1,6-bisphosphate 1-phosphohydrolase, EC 3.1.3.11
   H2O + D-fructofuranose 1,6-bisphosphate(4-) <-> beta-D-fructofuranose 6-phosphate(2-) + phosphate  (intracellular)
   Genes: Lxx16670 or Lxx07530
   KEGG R00762, R04780

24. alpha-D-Glucose 6-phosphate ketol-isomerase, EC 5.3.1.9
   beta-D-fructofuranose 6-phosphate(2-) <-> alpha-D-glucose 6-phosphate(2-)  (intracellular)
   Genes: Lxx11600
   KEGG R02740

25. alpha-D-Glucose 1-phosphate 1,6-phosphomutase, EC 5.4.2.10, 5.4.2.2, 5.4.2.5, 5.4.2.6, 5.4.2.8
   alpha-D-glucose 6-phosphate(2-) <-> alpha-D-glucose 1-phosphate(2-)  (intracellular)
   Genes: Lxx02380
   KEGG R00959

26. alpha-D-Glucose 6-phosphate ketol-isomerase, EC 5.1.3.15, 5.3.1.9
   alpha-D-glucose 6-phosphate(2-) <-> beta-D-glucose 6-phosphate(2-)  (intracellular)
   Genes: Lxx11600
   KEGG R02739

27. D-glucose-6-phosphate aldose-ketose-isomerase, EC 5.3.1.9
   beta-D-fructofuranose 6-phosphate(2-) <-> beta-D-glucose 6-phosphate(2-)  (intracellular)
   Genes: Lxx11600
   KEGG R00771, R03321

28. ATP:beta-D-glucose 6-phosphotransferase, EC 2.7.1.1, 2.7.1.2
   H(+) + beta-D-glucose 6-phosphate(2-) + ADP <-> beta-D-glucose + ATP  (intracellular)
   Genes: Lxx15430 or Lxx09960
   KEGG R01600

29. Polyphosphate:D-glucose 6-phosphotransferase, EC 2.7.1.63
   beta-D-glucose + an oligophosphate <-> an oligophosphate + beta-D-glucose 6-phosphate(2-)  (intracellular)
   Genes: Lxx09960 or Lxx15430
   KEGG R02187

30. Polyphosphate:D-glucose 6-phosphotransferase, EC 2.7.1.63
   an oligophosphate + alpha-D-glucose <-> an oligophosphate + alpha-D-glucose 6-phosphate(2-)  (intracellular)
   Genes: Lxx09960 or Lxx15430
   KEGG R02189

31. ATP:alpha-D-glucose 6-phosphotransferase, EC 2.7.1.1, 2.7.1.2
   H(+) + alpha-D-glucose 6-phosphate(2-) + ADP <-> ATP + alpha-D-glucose  (intracellular)
   Genes: Lxx15430 or Lxx09960
   KEGG R01786

32. alpha-D-Glucose 6-phosphate phosphohydrolase, EC 3.1.3.9
   H2O + alpha-D-glucose 6-phosphate(2-) <-> phosphate + alpha-D-glucose  (intracellular)
   Genes: Lxx09960 or Lxx15430
   KEGG R01788

33. ADP:D-glucose 6-phosphotransferase, EC 2.7.1.147
   H(+) + AMP + alpha-D-glucose 6-phosphate(2-) <-> ADP + alpha-D-glucose  (intracellular)
   Genes: Lxx09960 or Lxx15430
   KEGG R09085

34. ADP:D-glucose 6-phosphotransferase, EC 2.7.1.147
   H(+) + AMP + beta-D-glucose 6-phosphate(2-) <-> beta-D-glucose + ADP  (intracellular)
   Genes: Lxx09960 or Lxx15430
   KEGG R09086

35. ADP:D-fructose-6-phosphate 1-phosphotransferase, EC 2.7.1.146
   H(+) + AMP + D-fructofuranose 1,6-bisphosphate(4-) <-> ADP + beta-D-fructofuranose 6-phosphate(2-)  (intracellular)
   Genes: Lxx07530 or Lxx16670
   KEGG R05805, R09084

36. ATP:3-phospho-D-glycerate 1-phosphotransferase, EC 2.7.2.3
   3-phosphonato-D-glyceroyl phosphate(4-) + ADP <-> 3-phospho-D-glycerate + ATP  (intracellular)
   Genes: Lxx11530
   KEGG R01512